Bradyrhizobium japonicum USDA 110 SEED model (ModelSEED/ProjectNotebooks): NAD and NADP cofactor biosynthesis global
Organism: Bradyrhizobium diazoefficiens USDA 110
11 reactions and 13 genes.

reaction | equation | compartment | EC | gene rule | PMID
rxn00938: Nicotinamide amidohydrolase | H2O + Nicotinamide -> NH3 + Niacin | cytosol | 3.5.1.19 | peg.4549 or peg.677 | -
rxn01265: Nicotinate D-ribonucleotide:pyrophosphate phosphoribosyltransferase | PPi + Nicotinate ribonucleotide <-> H+ + PRPP + Niacin | cytosol | 2.4.2.11 | peg.2327 | -
rxn02402: Nicotinate-nucleotide:pyrophosphate phosphoribosyltransferase | 2 H+ + PRPP + Quinolinate -> CO2 + PPi + Nicotinate ribonucleotide | cytosol | 2.4.2.19 | peg.2540 | -
rxn02155: ATP:nicotinamide-nucleotide adenylyltransferase | ATP + Nicotinate ribonucleotide <-> PPi + Deamido-NAD | cytosol | 2.7.7.1 | peg.430 | -
rxn00138: Deamino-NAD+:ammonia ligase (AMP-forming) | ATP + NH3 + Deamido-NAD -> NAD + PPi + AMP | cytosol | 6.3.1.5 | peg.3780 or peg.4547 | -
rxn00190: Deamido-NAD+:L-glutamine amido-ligase (AMP-forming) | H2O + ATP + L-Glutamine + Deamido-NAD -> NAD + PPi + AMP + L-Glutamate | cytosol | 6.3.5.1 | peg.3780 or peg.4547 | -
rxn01930: 3-Hydroxy-L-kynurenine hydrolase | H2O + 3-Hydroxy-L-kynurenine -> L-Alanine + H+ + 3-Hydroxyanthranilate | cytosol | 3.7.1.3 | peg.4159 | -
rxn00338: L-aspartate oxidase | O2 + L-Aspartate -> H2O2 + H+ + Iminoaspartate | cytosol | 1.4.3.16 | peg.2541 | -
rxn02988: quinolinate synthase | Glycerone-phosphate + Iminoaspartate -> 2 H2O + Phosphate + H+ + Quinolinate | cytosol | 2.5.1.72 | peg.2542 | -
rxn00077: ATP:NAD+ 2'-phosphotransferase | ATP + NAD <-> NADP + ADP | cytosol | 2.7.1.23 | peg.5515 and peg.5516 | -
rxn00478: L-tryptophan:oxygen 2,3-oxidoreductase (decyclizing) | O2 + L-Tryptophan -> N-Formylkynurenine | cytosol | 1.13.11.11 | peg.4158 | -